AGORA2 Escherichia coli DEC12E: Valine, leucine, and isoleucine metabolism
Organism: Escherichia coli DEC12E
32 reactions and 36 genes.

1. acyl-CoA dehydrogenase (Isobutiryl-CoA) (ACOADH2), EC 1.3.8.1
   2 isobutyryl-CoA(4-) + O2 → 2 2-Methylprop-2-enoyl-CoA + 2 H2O  (cytosol)
   Genes: BE06_RS08135
   MetaNetX MNXR428

2. (2S)-alpha-Leucine 2,3-aminomutase (ALAM)
   L-leucine ⇌ (3R)-beta-Leucine  (cytosol)
   Genes: BE06_RS14200

3. dihydroxy-acid dehydratase (2,3-dihydroxy-3-methylbutanoate) (DHAD1), EC 4.2.1.9
   (R)-2,3-Dihydroxy-3-methylbutanoate → 3-methyl-2-oxobutanoate + H2O  (cytosol)
   Genes: 868195.3.4371.peg
   MetaNetX MNXR68691

4. 3-methyl-2-oxobutanoate synthase (3MOBS), EC 2.3.3.13, 4.1.3.12
   3-Carboxy-3-hydroxy-4-methylpentanoate + CoA + H+ ⇌ 3-methyl-2-oxobutanoate + Acetyl-CoA + H2O  (cytosol)
   Genes: 868195.3.187.peg
   MetaNetX MNXR3135

5. Valine Transaminase (VALTA), EC 2.6.1.42, 2.6.1.6
   2-Oxoglutarate + L-valine ⇌ 3-methyl-2-oxobutanoate + L-glutamate  (cytosol)
   Genes: 868195.3.4370_18.peg
   KEGG R01214; MetaNetX MNXR96230

6. Valine-pyruvate aminotransferase, reversible (VPAMTr), EC 2.6.1.66
   Pyruvate + L-valine ⇌ 3-methyl-2-oxobutanoate + L-alanine  (cytosol)
   Genes: 868195.3.4159.peg
   MetaNetX MNXR5342

7. Isoleucine Transaminase (ILETA), EC 2.6.1.42
   2-Oxoglutarate + L-isoleucine ⇌ 3-methyl-2-oxopentanoate + L-glutamate  (cytosol)
   Genes: 868195.3.4370_18.peg
   Rhea 24804; KEGG R02199; MetaNetX MNXR96228

8. 2-oxoisovalerate dehydrogenase (acylating; 3-methyl-2-oxopentanoate) (OIVD3), EC 1.2.1.25
   3-methyl-2-oxopentanoate + CoA + NAD+ → 2-methylbutanoyl-CoA(4-) + CO2 + NADH  (cytosol)
   MetaNetX MNXR79602

9. (S)-2-methylbutanoyl-CoA:oxygen 2,3-oxidoreductase (ACOAD20), EC 1.3.8.1
   2 2-methylbutanoyl-CoA(4-) + O2 → 2 2-methylcrotonoyl-CoA(4-) + 2 H2O  (cytosol)
   Genes: BE06_RS08135
   MetaNetX MNXR79601

10. Leucine Transaminase (LEUTA), EC 2.6.1.42, 2.6.1.6, 2.6.1.67
   2-Oxoglutarate + L-leucine ⇌ 4-methyl-2-oxopentanoate + L-glutamate  (cytosol)
   Genes: 868195.3.4370_18.peg
   Rhea 18324; KEGG R01090; MetaNetX MNXR96229

11. 2-oxoisovalerate dehydrogenase (acylating; 4-methyl-2-oxopentaoate) (OIVD1r), EC 1.2.1.25
   4-methyl-2-oxopentanoate + CoA + NAD+ ⇌ CO2 + Isovaleryl-CoA + NADH  (cytosol)
   MetaNetX MNXR3955

12. 3 hydroxyisobutyrate dehydrogenase (HIBD), EC 1.1.1.31
   3-hydroxy-2-methylpropanoate + NAD+ → 2-methyl-3-oxopropanoate + H+ + NADH  (cytosol)
   Genes: BE06_RS22845 or BE06_RS14570
   MetaNetX MNXR2960

13. (2R,3S)-3-methylmalate:NAD+ oxidoreductase (IPMD2)
   D-erythro-3-Methylmalate + NAD+ → 2-Oxobutanoate + CO2 + NADH  (cytosol)
   Genes: 868195.3.186.peg

14. (S)-2-Aceto-2-hydroxybutanoate pyruvate-lyase (carboxylating) (ACHBPL), EC 2.2.1.6
   2-Oxobutanoate + Hydroxy ethyl Thiamin diphosphate ⇌ (S)-2-Aceto-2-hydroxybutanoate + Thiamine diphosphate  (cytosol)
   Genes: 868195.3.191_6.peg or 868195.3.192_6.peg or 868195.3.193_7.peg or 868195.3.4278_7.peg or 868195.3.4279_6.peg or 868195.3.4368_6.peg or 868195.3.4369_7.peg
   MetaNetX MNXR79679

15. (S)-2-Aceto-2-hydroxybutanoate isomerase (2AHBUTI), EC 1.1.1.86, 5.4.99.3
   (S)-2-Aceto-2-hydroxybutanoate ⇌ (R)-3-Hydroxy-3-methyl-2-oxopentanoate  (cytosol)
   Genes: (WP_000024951.1 or BE06_RS22465) or (WP_000024951.1 or BE06_RS22465)
   MetaNetX MNXR76597

16. (R)-2,3-Dihydroxy-3-methylpentanoate:NADP+ oxidoreductase (23DHMPO), EC 1.1.1.86
   (R)-2,3-Dihydroxy-3-methylpentanoate + NADP+ ⇌ (R)-3-Hydroxy-3-methyl-2-oxopentanoate + H+ + NADPH  (cytosol)
   Genes: (WP_000024951.1 or BE06_RS22465) or (WP_000024951.1 or BE06_RS22465)
   MetaNetX MNXR83171

17. ketol-acid reductoisomerase (2-Acetolactate) (KARA2), EC 1.1.1.86
   (S)-2-Aceto-2-hydroxybutanoate + H+ + NADPH ⇌ (R)-2,3-Dihydroxy-3-methylpentanoate + NADP+  (cytosol)
   Genes: 868195.3.4374.peg

18. Dihydroxy-acid dehydratase (2,3-dihydroxy-3-methylpentanoate) (DHAD2), EC 4.2.1.9
   (R)-2,3-Dihydroxy-3-methylpentanoate → 3-methyl-2-oxopentanoate + H2O  (cytosol)
   Genes: 868195.3.4371.peg
   MetaNetX MNXR79704

19. pyruvatethiamin diphosphate acetaldehydetransferase (ACLS_a), EC 2.2.1.6
   H+ + Pyruvate + Thiamine diphosphate → CO2 + Hydroxy ethyl Thiamin diphosphate  (cytosol)
   Genes: ((BE06_RS21915 or BE06_RS22435) and (BE06_RS21910 or WP_001252744.1 or BE06_RS00995 or BE06_RS22440)) or (BE06_RS01175 or WP_000003820.1) or WP_000168480.1
   MetaNetX MNXR73600

20. 2-Acetolactate pyruvate-lyase (carboxylating) (ACLS_b), EC 2.2.1.6
   (S)-2-Acetolactate + Thiamine diphosphate ⇌ Hydroxy ethyl Thiamin diphosphate + Pyruvate  (cytosol)
   Genes: 868195.3.191_6.peg or 868195.3.192_6.peg or 868195.3.193_7.peg or 868195.3.4278_7.peg or 868195.3.4279_6.peg or 868195.3.4368_6.peg or 868195.3.4369_7.peg
   MetaNetX MNXR70454

21. acetolactate synthase (ACLS), EC 2.2.1.6
   H+ + 2 Pyruvate → (S)-2-Acetolactate + CO2  (cytosol)
   Genes: WP_000168480.1
   MetaNetX MNXR68259

22. (S)-2-Acetolactate isomerase (ALACI), EC 5.4.99.3, 1.1.1.86
   (S)-2-Acetolactate ⇌ 2-Oxo-3-hydroxyisovalerate  (cytosol)
   Genes: 868195.3.4374.peg
   MetaNetX MNXR74397

23. ketol-acid reductoisomerase (2,3-dihydroxy-3-methylbutanoate) (KARA3), EC 1.1.1.86
   (R)-2,3-Dihydroxy-3-methylbutanoate + NADP+ ⇌ 2-Oxo-3-hydroxyisovalerate + H+ + NADPH  (cytosol)
   Genes: 868195.3.4374.peg
   MetaNetX MNXR74267

24. ketol-acid reductoisomerase (2,3-dihydroxy-3-methylbutanoate) (KARA1), EC 1.1.1.86
   (R)-2,3-Dihydroxy-3-methylbutanoate + NADP+ ⇌ (S)-2-Acetolactate + H+ + NADPH  (cytosol)
   Genes: 868195.3.4374.peg
   MetaNetX MNXR69294

25. Lipoamide synthase (LPAMS), EC 1.2.4.1
   S-Acetyldihydrolipoamide + Thiamine diphosphate → Hydroxy ethyl Thiamin diphosphate + lipoamide  (cytosol)
   Genes: BE06_RS01175 or WP_000003820.1
   MetaNetX MNXR79609

26. 3-isopropylmalate dehydrogenase (EC 1.1.1.85) (IPMDr)
   3-Carboxy-2-hydroxy-4-methylpentanoate + NAD+ ⇌ 3-Carboxy-4-methyl-2-oxopentanoate + H+ + NADH  (cytosol)
   Genes: 868195.3.186.peg
   MetaNetX MNXR3132

27. 2-Oxo-4-methyl-3-carboxypentanoate decarboxylation (OMCDC), EC 1.1.1.85
   3-Carboxy-4-methyl-2-oxopentanoate + H+ → 4-methyl-2-oxopentanoate + CO2  (cytosol)
   MetaNetX MNXR3962

28. 3-isopropylmalate dehydratase (IPPMIa), EC 4.2.1.33
   3-Carboxy-2-hydroxy-4-methylpentanoate ⇌ 2-Isopropylmaleate + H2O  (cytosol)
   Genes: 868195.3.184_16.peg or 868195.3.185_15.peg
   MetaNetX MNXR3134

29. 2-isopropylmalate hydratase (IPPMIb), EC 4.2.1.33
   2-Isopropylmaleate + H2O ⇌ 3-Carboxy-3-hydroxy-4-methylpentanoate  (cytosol)
   Genes: 868195.3.184_16.peg or 868195.3.185_15.peg
   MetaNetX MNXR3133

30. 2-Methylacetyl-CoA thiolase (MACCOAT), EC 2.3.1.16
   2-methylacetoacetyl-CoA(4-) + CoA → Acetyl-CoA + Propanoyl-CoA  (cytosol)
   Genes: BE06_RS22840 or WP_000531954.1 or WP_000438743.1 or BE06_RS14575
   MetaNetX MNXR342

31. Methylmalonyl Coenzyme A Decarboxylase (MMCD), EC 4.1.1.9
   H+ + (S)-methylmalonyl-CoA(5-) → CO2 + Propanoyl-CoA  (cytosol)
   Genes: BE06_RS17530 or WP_000122063.1
   MetaNetX MNXR74464

32. (2R,3S)-2-methylmalyl-CoA hydro-lyase (2-methylfumaryl-CoA-forming) (MMCOAHL)
   L-erythro-3-Methylmalyl-CoA ⇌ H2O + H+ + Mesaconyl-CoA  (cytosol)
   Genes: BE06_RS14570 or BE06_RS22845

Genes: WP_000024951.1, BE06_RS22465, 868195.3.187.peg, 868195.3.191_6.peg, 868195.3.192_6.peg, 868195.3.193_7.peg, 868195.3.4278_7.peg, 868195.3.4279_6.peg, 868195.3.4368_6.peg, 868195.3.4369_7.peg, WP_000168480.1, BE06_RS21915, BE06_RS22435, BE06_RS21910, WP_001252744.1, BE06_RS00995, BE06_RS22440, BE06_RS01175, WP_000003820.1, BE06_RS08135, 868195.3.4374.peg, BE06_RS14200, 868195.3.4371.peg, BE06_RS22845, BE06_RS14570, 868195.3.4370_18.peg, 868195.3.186.peg, 868195.3.184_16.peg, 868195.3.185_15.peg, BE06_RS22840, WP_000531954.1, WP_000438743.1, BE06_RS14575, BE06_RS17530, WP_000122063.1, 868195.3.4159.peg